One subsystem of SRR9275422.asm1 (Gibbons-Lab/2021_microbiome_course_data), a genome-scale metabolic model of an organism or community that the file does not name: 8 reactions and 15 genes.
The model file names no subsystems; reactions are grouped by the subsystem or pathway that their identifiers have in BiGG, VMH, KEGG or MetaCyc, so a group may be only a fragment of its pathway.

1. UDP N acetylglucosamine diphosphorylase, EC 2.7.7.23
   N-Acetyl-D-glucosamine 1-phosphate + H+ + UTP ⇌ Diphosphate + UDP-N-acetyl-D-galactosamine  (cytosol)
   Genes: k141_8_3

2. Glutamine synthetase, EC 6.3.1.2
   ATP + L-Glutamate + Ammonium → ADP + L-Glutamine + H+ + Phosphate  (cytosol)
   Genes: k141_23_58 or k141_28_224

3. Glutaminase, EC 1.4.1.13, 1.4.7.1, 3.5.1.2, 3.5.1.38, 4.3.3.6, 6.3.4.2, 6.3.5.2, 6.3.5.4, 6.3.5.5
   L-Glutamine + H2O → L-Glutamate + Ammonium  (cytosol)
   Genes: k141_16_140 or k141_16_141 or k141_28_171 or k141_8_145 or k141_8_212 or (k141_13_88 and k141_13_89)

4. Glutamate Decarboxylase, EC 4.1.1.15
   L-Glutamate + H+ → 4-Aminobutanoate + CO2  (cytosol)
   Genes: k141_4_37

5. Glutamate dehydrogenase  NAD, EC 1.4.1.2, 1.4.1.3, 1.4.1.4
   L-Glutamate + H2O + NAD+ ⇌ 2-Oxoglutarate + H+ + NADH + Ammonium  (cytosol)
   Genes: k141_10_28

6. Glutamate dehydrogenase (NADP), EC 1.4.1.13, 1.4.1.3, 1.4.1.4
   L-Glutamate + H2O + NADP+ ⇌ 2-Oxoglutarate + H+ + NADPH + Ammonium  (cytosol)
   Genes: k141_10_28 or (k141_10_67 and k141_8_146)

7. Glutamate synthase  NADH2, EC 1.4.1.14
   2-Oxoglutarate + L-Glutamine + H+ + NADH → 2 L-Glutamate + NAD+  (cytosol)
   Genes: k141_8_145 or k141_8_146 or k141_8_45 or (k141_8_145 and k141_8_146)

8. Glutamate synthase (NADPH), EC 1.4.1.13
   2-Oxoglutarate + L-Glutamine + H+ + NADPH → 2 L-Glutamate + NADP+  (cytosol)
   Genes: k141_8_145 or k141_8_146 or k141_8_45 or (k141_10_67 and k141_8_146) or (k141_8_145 and k141_8_146)

Subsystem: Glutamate metabolism